Path2Models BMID000000142477: Fluorobenzoate degradation
Organism: Sulfolobus islandicus (strain REY15A)
2 reactions and 1 gene.
The model assigns no subsystems; reactions are grouped by the KEGG pathway of their KEGG reaction, so a group may be only a fragment of its pathway. Arrows are two-way because the pipeline did not curate directions.

1. 4-fluoromuconolactone lactonohydrolase (MNXR60665_i), EC 3.1.1.45
   H2O + 4-Fluoromuconolactone <-> 2 H(+) + maleylacetate + fluoride  (intracellular)
   Genes: SIRE_RS02470 [SiRe_0481]
   KEGG R08121

2. 5-fluoromuconolactone lactonohydrolase (MNXR60664_i), EC 3.1.1.45
   H2O + 5-Fluoromuconolactone <-> 2 H(+) + maleylacetate + fluoride  (intracellular)
   Genes: SIRE_RS02470 [SiRe_0481]
   KEGG R08120